One subsystem of Path2Models BMID000000140287, a genome-scale metabolic model of Saccharomonospora viridis (strain ATCC 15386 / DSM 43017 / JCM 3036 / NBRC 12207 / P101): 36 reactions and 59 genes.
The model assigns no subsystems; reactions are grouped by the KEGG pathway of their KEGG reaction, so a group may be only a fragment of its pathway. Arrows are two-way because the pipeline did not curate directions.

1. GDP-mannose 4,6-hydro-lyase (GDP-4-dehydro-6-deoxy-D-mannose-forming), EC 4.2.1.47
   H2O + GDP-4-dehydro-6-deoxy-alpha-D-mannose(2-) <=> GDP-alpha-D-mannose  (intracellular)
   Genes: Svir_00720 or MetaCyc_GHAV_72_MONOMER
   KEGG R00888

2. GTP:alpha-D-mannose-1-phosphate guanylyltransferase, EC 2.7.7.13
   H(+) + GTP + alpha-D-mannose 1-phosphate(2-) <=> diphosphate(3-) + GDP-alpha-D-mannose  (intracellular)
   Genes: Svir_06180
   KEGG R00885

3. GDP:D-mannose-1-phosphate guanylyltransferase, EC 2.7.7.22
   H(+) + GDP-alpha-D-mannose + phosphate <=> H(+) + GDP(2-) + alpha-D-mannose 1-phosphate(2-)  (intracellular)
   Genes: Svir_06180
   KEGG R00883

4. D-mannose 6-phosphate 1,6-phosphomutase, EC 5.4.2.8
   alpha-D-mannose 1-phosphate(2-) <=> D-mannopyranose 6-phosphate(2-)  (intracellular)
   Genes: Svir_05620 or Svir_31020 or MetaCyc_GHAV_562_MONOMER or MetaCyc_GHAV_3089_MONOMER
   KEGG R01818

5. D-mannose-6-phosphate aldose-ketose-isomerase, EC 5.3.1.8
   beta-D-fructofuranose 6-phosphate(2-) <=> D-mannopyranose 6-phosphate(2-)  (intracellular)
   Genes: Svir_28540 or Svir_30990 or MetaCyc_GHAV_2841_MONOMER or MetaCyc_GHAV_3086_MONOMER
   KEGG R00772, R01819

6. UTP:alpha-D-glucose-1-phosphate uridylyltransferase, EC 2.7.7.9
   H(+) + diphosphate(3-) + UDP-D-glucose(2-) <=> H(+) + UTP (3-) + alpha-D-glucose 1-phosphate(2-)  (intracellular)
   Genes: Svir_32670 or MetaCyc_GHAV_3254_MONOMER
   KEGG R00289

7. UDP-glucose:alpha-D-galactose-1-phosphate uridylyltransferase, EC 2.7.7.12
   alpha-D-galactose 1-phosphate(2-) + UDP-D-glucose(2-) <=> alpha-D-glucose 1-phosphate(2-) + UDP-alpha-D-galactose  (intracellular)
   Genes: Svir_14300 or MetaCyc_GHAV_1425_MONOMER or MetaCyc_GHAV_3261_MONOMER
   KEGG R00955

8. alpha-D-Glucose 1-phosphate 1,6-phosphomutase, EC 5.4.2.10, 5.4.2.2, 5.4.2.5, 5.4.2.6, 5.4.2.8
   alpha-D-glucose 6-phosphate(2-) <=> alpha-D-glucose 1-phosphate(2-)  (intracellular)
   Genes: MetaCyc_GHAV_3089_MONOMER
   KEGG R00959

9. UDP-glucose 4-epimerase, EC 5.1.3.2
   UDP-D-glucose(2-) <=> UDP-alpha-D-galactose  (intracellular)
   Genes: Svir_02770 or Svir_27520 or Svir_33900 or MetaCyc_GHAV_2365_MONOMER or MetaCyc_GHAV_3377_MONOMER or MetaCyc_GHAV_2739_MONOMER
   KEGG R00291

10. UTP:alpha-D-galactose-1-phosphate uridylyltransferase, EC 2.7.7.10
   H(+) + diphosphate(3-) + UDP-alpha-D-galactose <=> H(+) + UTP (3-) + alpha-D-galactose 1-phosphate(2-)  (intracellular)
   Genes: Svir_14300 or MetaCyc_GHAV_1425_MONOMER or MetaCyc_GHAV_3254_MONOMER or MetaCyc_GHAV_3261_MONOMER
   KEGG R00502

11. ATP:D-galactose 1-phosphotransferase, EC 2.7.1.6
   H(+) + alpha-D-galactose 1-phosphate(2-) + ADP <=> ATP + D-galactopyranose  (intracellular)
   Genes: Svir_14320
   KEGG R01092

12. UTP:N-acetyl-alpha-D-glucosamine-1-phosphate uridylyltransferase, EC 2.7.7.23
   H(+) + diphosphate(3-) + UDP-N-acetyl-alpha-D-glucosamine(2-) <=> H(+) + UTP (3-) + N-acetyl-alpha-D-glucosamine 1-phosphate(2-)  (intracellular)
   Genes: Svir_32360 or MetaCyc_GHAV_3223_MONOMER
   KEGG R00416

13. Acetyl-CoA:D-glucosamine-1-phosphate N-acetyltransferase, EC 2.3.1.157
   H(+) + CoA + N-acetyl-alpha-D-glucosamine 1-phosphate(2-) <=> acetyl-CoA(4-) + alpha-D-glucosamine 1-phosphate(1-)  (intracellular)
   Genes: Svir_32360 or MetaCyc_GHAV_3223_MONOMER
   KEGG R05332

14. acetyl-CoA:D-glucosamine-6-phosphate N-acetyltransferase, EC 2.3.1.4
   H(+) + CoA + N-acetyl-D-glucosamine 6-phosphate <=> acetyl-CoA(4-) + 2-ammonio-2-deoxy-D-glucopyranose 6-phosphate(1-)  (intracellular)
   Genes: Svir_38290
   KEGG R02058

15. L-glutamine:D-fructose-6-phosphate isomerase (deaminating), EC 2.6.1.16
   L-glutamine zwitterion + beta-D-fructofuranose 6-phosphate(2-) <=> 2-ammonio-2-deoxy-D-glucopyranose 6-phosphate(1-) + L-glutamate  (intracellular)
   Genes: Svir_04560 or Svir_34700 or MetaCyc_GHAV_3455_MONOMER or MetaCyc_GHAV_456_MONOMER
   KEGG R00768

16. N-Acetyl-D-glucosamine-6-phosphate amidohydrolase, EC 3.5.1.25
   H2O + N-acetyl-D-glucosamine 6-phosphate <=> acetate + 2-ammonio-2-deoxy-D-glucopyranose 6-phosphate(1-)  (intracellular)
   Genes: Svir_38290 or MetaCyc_GHAV_3813_MONOMER
   KEGG R02059

17. Chitin amidohydrolase, EC 3.5.1.41
   H2O + chitin <=> acetate + chitosan  (intracellular)
   Genes: MetaCyc_GHAV_2439_MONOMER or MetaCyc_GHAV_3889_MONOMER
   KEGG R02333

18. D-Glucosamine 1-phosphate 1,6-phosphomutase, EC 5.4.2.10, 5.4.2.2
   alpha-D-glucosamine 1-phosphate(1-) <=> 2-ammonio-2-deoxy-D-glucopyranose 6-phosphate(1-)  (intracellular)
   Genes: Svir_04460 or MetaCyc_GHAV_446_MONOMER
   KEGG R02060

19. D-glucosamine-6-phosphate aminohydrolase (ketol isomerizing), EC 3.5.99.6
   H2O + 2-ammonio-2-deoxy-D-glucopyranose 6-phosphate(1-) <=> NH4(+) + beta-D-fructofuranose 6-phosphate(2-)  (intracellular)
   Genes: Svir_04560 or Svir_34700 or MetaCyc_GHAV_1588_MONOMER
   KEGG R00765

20. alpha-D-Glucose 6-phosphate ketol-isomerase, EC 5.3.1.9
   beta-D-fructofuranose 6-phosphate(2-) <=> alpha-D-glucose 6-phosphate(2-)  (intracellular)
   Genes: Svir_15960 or MetaCyc_GHAV_1591_MONOMER
   KEGG R02740

21. Protein-N(pai)-phosphohistidine:sugar N(pai)-phosphotransferase, EC 2.7.1.69
   2 H(+) + alpha-D-glucose 6-phosphate(2-) + Protein histidine <=> D-glucopyranose + Protein N(pi)-phospho-L-histidine  (intracellular)
   Genes: Svir_15410
   KEGG R02738

22. Protein-N(pai)-phosphohistidine:sugar N(pai)-phosphotransferase, EC 2.7.1.69
   2 H(+) + N-acetyl-beta-muramate 6-phosphate + Protein histidine <=> N-acetylmuramate + Protein N(pi)-phospho-L-histidine  (intracellular)
   Genes: Svir_15410
   KEGG R08559

23. Protein-N(pai)-phosphohistidine:sugar N(pai)-phosphotransferase, EC 2.7.1.69
   2 H(+) + N-acetyl-D-glucosamine 6-phosphate + Protein histidine <=> N-acetyl-D-glucosamine + Protein N(pi)-phospho-L-histidine  (intracellular)
   Genes: Svir_15380 or Svir_15400
   KEGG R05199

24. chitobiose N-acetylglucosaminohydrolase, EC 3.2.1.52
   N,N'-diacetylchitobiose + H2O <=> 2 N-acetyl-D-glucosamine  (intracellular)
   Genes: Svir_01720 or Svir_32560 or Svir_35950 or MetaCyc_GHAV_3243_MONOMER
   KEGG R00022, R06141

25. ATP:alpha-D-glucose 6-phosphotransferase, EC 2.7.1.1, 2.7.1.2
   H(+) + alpha-D-glucose 6-phosphate(2-) + ADP <=> ATP + alpha-D-glucose  (intracellular)
   Genes: Svir_16630 or Svir_24860 or Svir_24320
   KEGG R01786

26. Polyphosphate:D-glucose 6-phosphotransferase, EC 2.7.1.63
   an oligophosphate + alpha-D-glucose <=> an oligophosphate + alpha-D-glucose 6-phosphate(2-)  (intracellular)
   Genes: Svir_24320 or Svir_16630 or Svir_24860
   KEGG R02189

27. ATP:D-fructose 6-phosphotransferase, EC 2.7.1.1, 2.7.1.4
   H(+) + ADP + beta-D-fructofuranose 6-phosphate(2-) <=> beta-D-fructofuranose + ATP  (intracellular)
   Genes: Svir_33610
   KEGG R00760, R00867

28. UDP-6-sulfo-6-deoxyglucose sulfohydrolase, EC 3.13.1.1
   H2O + UDP-alpha-D-6-sulfoquinovose <=> UDP-D-glucose(2-) + HSO(3)(-)  (intracellular)
   Genes: Svir_33880 or MetaCyc_GHAV_3375_MONOMER
   KEGG R05775

29. UDP-glucose:NAD+ 6-oxidoreductase, EC 1.1.1.22
   H2O + UDP-D-glucose(2-) + 2 NAD(+) <=> 3 H(+) + 2 NADH(2-) + UDP-alpha-D-glucuronate(3-)  (intracellular)
   Genes: Svir_11200
   KEGG R00286

30. UDP-N-acetylmuramate:NADP+ oxidoreductase, EC 1.1.1.158
   H(+) + NADH(2-) + UDP-N-acetyl-3-O-(1-carboxylatovinyl)-alpha-D-glucosamine <=> UDP-N-acetyl-alpha-D-muramate + NAD(+)  (intracellular)
   Genes: Svir_02620
   KEGG R03191

31. UDP-N-acetylmuramate:NADP+ oxidoreductase, EC 1.1.1.158
   H(+) + UDP-N-acetyl-3-O-(1-carboxylatovinyl)-alpha-D-glucosamine + NADPH <=> NADP(+) + UDP-N-acetyl-alpha-D-muramate  (intracellular)
   Genes: Svir_02620 or MetaCyc_GHAV_262_MONOMER
   KEGG R03192

32. Phosphoenolpyruvate:UDP-N-acetyl-D-glucosamine 1-carboxyvinyl-transferase, EC 2.5.1.7
   UDP-N-acetyl-alpha-D-glucosamine(2-) + phosphoenolpyruvate <=> UDP-N-acetyl-3-O-(1-carboxylatovinyl)-alpha-D-glucosamine + phosphate  (intracellular)
   Genes: Svir_29510 or MetaCyc_GHAV_2938_MONOMER
   KEGG R00660

33. N-acetylmuramate 6-phosphate hydro-lyase (N-acetyl-D-glucosamine 6-phosphate forming), EC 4.2.1.126
   (R)-lactate + N-acetyl-D-glucosamine 6-phosphate <=> N-acetyl-beta-muramate 6-phosphate + H2O  (intracellular)
   Genes: Svir_35990 or MetaCyc_GHAV_3583_MONOMER
   KEGG R08555

34. phosphoenolpyruvate:N-acetyl-D-mannosamine-6-phosphate C-(1-carboxyvinyl)transferase (phosphate-hydrolysing, 2-carboxy-2-oxoethyl-forming), EC 2.5.1.56, 2.5.1.57
   N-acetyl-D-mannosamine-6-phosphate + H2O + phosphoenolpyruvate <=> N-acetylneuraminate-9-phosphate + phosphate  (intracellular)
   Genes: Svir_01550
   KEGG R04435

35. UDP-N-acetyl-D-glucosamine 2-epimerase, EC 3.2.1.-, 3.2.1.183, 5.1.3.14
   H2O + UDP-N-acetyl-alpha-D-glucosamine(2-) <=> H(+) + UDP + N-acetyl-alpha-D-mannosamine  (intracellular)
   KEGG R00414

36. phosphoenolpyruvate:N-acetyl-D-mannosamine C-(1-carboxyvinyl)transferase (phosphate-hydrolysing, 2-carboxy-2-oxoethyl-forming), EC 2.5.1.56, 4.1.3.19
   H2O + N-acetyl-alpha-D-mannosamine + phosphoenolpyruvate <=> N-acetylneuraminate + phosphate  (intracellular)
   Genes: Svir_01550
   KEGG R01804

Subsystem: Amino sugar and nucleotide sugar metabolism